One subsystem of output_orthofinder_from_ec042 (PaulineGHG/aucomana), a genome-scale metabolic model of an organism or community that the file does not name: 3 reactions and 3 genes.

1. dihydrofolate reductase
   a 7,8-dihydrofolate + NADPH + H+ → a tetrahydrofolate + NADP+  (cytosol)
   Genes: c0058

2. serine hydroxymethyltransferase
   L-serine + a tetrahydrofolate ⇌ a 5,10-methylenetetrahydrofolate + glycine + H2O  (cytosol)
   Genes: c3073

3. thymidylate synthase
   a 5,10-methylenetetrahydrofolate + dUMP → dTMP + a 7,8-dihydrofolate  (cytosol)
   Genes: c3422

Genes: c0058, c3073, c3422

Subsystem: dTMP de novo biosynthesis (mitochondrial)